One subsystem of CP063780 (sDiegoMart/coralme), a genome-scale metabolic model of an organism or community that the file does not name: 5 reactions and 8 genes.
The model file names no subsystems; reactions are grouped by the subsystem or pathway that their identifiers have in BiGG, VMH, KEGG or MetaCyc, so a group may be only a fragment of its pathway.

reaction | equation | compartment | EC | gene rule | PMID
Acetyl-CoA synthetase | ATP + CoA + Acetate -> AMP + Diphosphate + Acetyl-CoA | cytosol | 6.2.1.1, 6.2.1.16 | G_PA14_52800 or G_PA14_62630 or G_PA14_38690 or G_PA14_31500 | -
Phosphotransacetylase | Phosphate + Acetyl-CoA <-> CoA + Acetyl phosphate | cytosol | 2.3.1.8 | G_PA14_53480 | -
D-lactate dehydrogenase | NAD+ + D-Lactate <-> H+ + NADH + Pyruvate | cytosol | 1.1.1.28 | G_PA14_52270 | -
Oxaloacetate decarboxylase | H+ + Oxaloacetate -> Pyruvate + CO2 | cytosol | 1.1.1.38, 1.1.1.40, 4.1.1.3 | G_PA14_64440 | -
2-alpha-Hydroxyethylthiamine diphosphate lipoamide | Lipoamide + Hydroxy ethyl Thiamin diphosphate -> 3 H+ + Thiamine diphosphate + S-Acetyldihydrolipoamide | cytosol | 2.2.1.6, 1.2.4.1 | G_PA14_66290 | -

Subsystem: Pyruvate metabolism